Folate metabolism in Helicobacter pylori R038b
Subsystem of AGORA2 Helicobacter pylori R038b, a genome-scale metabolic model of Helicobacter pylori R038b, version 2.01. It holds 25 reactions and 20 genes.
Reactions are grouped by the subsystem they have in other AGORA2 strains.

reaction | equation | compartment | EC | gene rule | PMID
4-amino-4-deoxychorismate synthase | chorismate + L-glutamine → 4-amino-4-deoxychorismate + L-glutamate | cytoplasm | 2.6.1.85 | 1145115.3.1360_21.peg or 1145115.3.370_22.peg | -
4-aminobenzoate synthase | 4-amino-4-deoxychorismate → 4-Aminobenzoate + proton + Pyruvate | cytoplasm | 4.1.3.38 | 1145115.3.370_22.peg | -
dihydropteroate synthase | 2-Amino-4-hydroxy-6-hydroxymethyl-7,8-dihydropteridine + 4-Aminobenzoate → Dihydropteroate + Water | cytoplasm | 2.5.1.15 | OUM_RS08820 or WP_000636042.1 or WP_000570901.1 | -
dihydrofolate synthase | ATP + Dihydropteroate + L-glutamate → ADP + 7,8-Dihydrofolate + proton + hydrogenphosphate | cytoplasm | 6.3.2.12 | 1145115.3.25_11_19.peg | -
dihydrofolate reductase | 7,8-Dihydrofolate + Nicotinamide adenine dinucleotide phosphate ⇌ Folate + Nicotinamide adenine dinucleotide phosphate - reduced | cytoplasm | 1.5.1.3 | OUM_RS08820 | -
Dihydrofolate Reductase | 7,8-Dihydrofolate + proton + Nicotinamide adenine dinucleotide phosphate - reduced ⇌ Nicotinamide adenine dinucleotide phosphate + 5,6,7,8-Tetrahydrofolate | cytoplasm | 1.5.1.3 | 1145115.3.1309_13.peg | -
5-Formyltetrahydrofolate:L-glutamate N-formiminotransferase | 5-formyltetrahydrofolate(2-) + L-glutamate ⇌ proton + N-Formyl-L-glutamate + 5,6,7,8-Tetrahydrofolate | cytoplasm | - | WP_001223444.1 or OUM_RS08330 | -
TetrahydrofolateL-glutamate gamma-ligase (ADP-forming) | ATP + L-glutamate + 5,6,7,8-Tetrahydrofolate → ADP + proton + hydrogenphosphate + Tetrahydrofolyl-[Glu](2) | cytoplasm | 6.3.2.17 | 1145115.3.25_11_19.peg | -
Glutamate formiminotransferase (EC 2.1.2.5) @ Glutamate formyltransferase | 5-Formiminotetrahydrofolate + L-glutamate ⇌ N-Formimidoyl-L-glutamate + proton + 5,6,7,8-Tetrahydrofolate | cytoplasm | 2.1.2.5 | WP_001223444.1 or OUM_RS08330 | -
dihydropteroate synthase | 2-Amino-4-hydroxy-6-hydroxymethyl-7,8-dihydropteridine diphosphate + 4-Aminobenzoate → Dihydropteroate + Diphosphate | cytoplasm | 2.5.1.15 | 1145115.3.1309_13.peg | -
Folylpolyglutamate Synthetase (10Fthf) | 10-Formyltetrahydrofolate + ATP + 4 L-glutamate → 10-formyltetrahydrofolate-[Glu](5) + ADP + 3 Water + proton + hydrogenphosphate | cytoplasm | 6.3.2.17 | OUM_RS02680 and OUM_RS02680 | -
Meso-diaminopimelate D-dehydrogenase | meso-2,6-Diaminoheptanedioate + Water + Nicotinamide adenine dinucleotide phosphate ⇌ proton + L-2-Amino-6-oxopimelate + Nicotinamide adenine dinucleotide phosphate - reduced + Ammonium | cytoplasm | 1.4.1.16 | 1145115.3.367.peg | -
Dihydroneopterin triphosphate pyrophosphatase | 7,8-dihydroneopterin 3-triphosphate(4-) + Water → Dihydroneopterin monophosphate + proton + Diphosphate | cytoplasm | 3.6.1.- | - | -
Dihydroneopterin monophosphate dephosphorylase | Dihydroneopterin monophosphate + Water → Dihydroneopterin + hydrogenphosphate | cytoplasm | 3.6.1.- | - | -
dihydroneopterin aldolase | Dihydroneopterin → 2-Amino-4-hydroxy-6-hydroxymethyl-7,8-dihydropteridine + glycolaldehyde | cytoplasm | 4.1.2.25 | 1145115.3.1583_7.peg or 1145115.3.942_7.peg | -
2-amino-4-hydroxy-6-hydroxymethyldihydropteridine diphosphokinase | 2-Amino-4-hydroxy-6-hydroxymethyl-7,8-dihydropteridine + ATP → 2-Amino-4-hydroxy-6-hydroxymethyl-7,8-dihydropteridine diphosphate + AMP + proton | cytoplasm | 2.7.6.3 | 1145115.3.488.peg | -
5-Formethyltetrahydrofolate Cyclo-Ligase | 5-formyltetrahydrofolate(2-) + ATP → ADP + 5,10-Methenyltetrahydrofolate + hydrogenphosphate | cytoplasm | 6.3.3.2 | WP_000816541.1 or OUM_RS06875 | -
Methenyltetrahydrofolate Cyclohydrolase | Water + 5,10-Methenyltetrahydrofolate ⇌ 10-Formyltetrahydrofolate + proton | cytoplasm | 3.5.4.9 | OUM_RS05980 and OUM_RS05980 | -
formyltetrahydrofolate deformylase | 10-Formyltetrahydrofolate + Water → Formate + proton + 5,6,7,8-Tetrahydrofolate | cytoplasm | 3.5.1.10 | OUM_RS09715 or WP_000889129.1 | -
Methylenetetrahydrofolate Dehydrogenase (NADP) | 5,10-Methylenetetrahydrofolate + Nicotinamide adenine dinucleotide phosphate ⇌ 5,10-Methenyltetrahydrofolate + Nicotinamide adenine dinucleotide phosphate - reduced | cytoplasm | 1.5.1.5 | OUM_RS05980 and OUM_RS05980 | -
GTP 7, 8-8, 9-Dihydrolase | GTP + Water → Formamidopyrimidine nucleoside triphosphate | cytoplasm | 3.5.4.16 | OUM_RS07665 | -
Formamidopyrimidine Nucleoside Triphosphate 7, 8-8, 9-Dihydrolase | Formamidopyrimidine nucleoside triphosphate + Water → 2,5-Diaminopyrimidine nucleoside triphosphate + Formate + proton | cytoplasm | 3.5.4.16 | OUM_RS07665 | -
GTP 7, 8-8, 9-Dihydrolase | 2,5-Diaminopyrimidine nucleoside triphosphate → 2,5-Diamino-6-(5-triphosphoryl-3,4-trihydroxy-2-oxopentyl)- amino-4-oxopyrimidine | cytoplasm | 3.5.4.16 | OUM_RS07665 | -
2-Amino-4-Hydroxy-6- (Erythro-1, 2, 3-Trihydroxypropyl) Dihydropteridine Triphosphate 7, 8-8, 9-Dihydrolase | 7,8-dihydroneopterin 3-triphosphate(4-) + Water → 2,5-Diamino-6-(5-triphosphoryl-3,4-trihydroxy-2-oxopentyl)- amino-4-oxopyrimidine | cytoplasm | 3.5.4.16 | OUM_RS07665 | -
5-Methyltetrahydrofolate:NAD+ Oxidoreductase / Ec:1.5.1.20 | 5-Methyltetrahydrofolate + Nicotinamide adenine dinucleotide ⇌ 2 proton + 5,10-Methylenetetrahydrofolate + Nicotinamide adenine dinucleotide - reduced | cytoplasm | 1.5.1.20 | - | -

Genes: WP_001223444.1, OUM_RS08330, 1145115.3.370_22.peg, 1145115.3.1360_21.peg, 1145115.3.367.peg, OUM_RS08820, 1145115.3.1309_13.peg, 1145115.3.25_11_19.peg, 1145115.3.1583_7.peg, 1145115.3.942_7.peg, WP_000636042.1, WP_000570901.1, OUM_RS02680, WP_000816541.1, OUM_RS06875, OUM_RS09715, WP_000889129.1, 1145115.3.488.peg, OUM_RS05980, OUM_RS07665